One subsystem of ijo1366_netrxn_irreversible (dmccloskey/SBaaS), a genome-scale metabolic model of Escherichia coli str. K-12 substr. MG1655: 16 reactions and 16 genes.

1. 5'-deoxyadenosine nuclosidase
   5'-Deoxyadenosine + H2O => 5'-deoxyribose + Adenine  (cytoplasm)
   Genes: mtn

2. dihydrofolate reductase, EC 1.5.1.3
   7,8-Dihydrofolate + H+ + Nicotinamide adenine dinucleotide phosphate - reduced => 5,6,7,8-Tetrahydrofolate + Nicotinamide adenine dinucleotide phosphate  (cytoplasm)
   Genes: folM or folA

3. 1-deoxy-D-xylulose 5-phosphate synthase, EC 2.2.1.7
   Glyceraldehyde 3-phosphate + H+ + Pyruvate => CO2 + 1-deoxy-D-xylulose 5-phosphate  (cytoplasm)
   Genes: dxs

4. FAD reductase, EC 1.5.1.36, 1.5.1.37, 1.5.1.45
   H+ + Nicotinamide adenine dinucleotide - reduced + Flavin adenine dinucleotide oxidized => Nicotinamide adenine dinucleotide + Flavin adenine dinucleotide reduced  (cytoplasm)
   Genes: fre

5. isochorismate synthase, EC 5.4.4.2
   chorismate => Isochorismate  (cytoplasm)
   Genes: menF

6. 1-hydroxy-2-methyl-2-(E)-butenyl 4-diphosphate reductase (ipdp), EC 1.17.1.2
   H+ + Nicotinamide adenine dinucleotide - reduced + 1-hydroxy-2-methyl-2-(E)-butenyl 4-diphosphate => Nicotinamide adenine dinucleotide + Isopentenyl diphosphate + H2O  (cytoplasm)
   Genes: ispH

7. Octaprenyl pyrophosphate synthase, EC 2.5.1.90
   5 Isopentenyl diphosphate + Farnesyl diphosphate => 5 Diphosphate + all-trans-Octaprenyl diphosphate  (cytoplasm)
   Genes: ispB

8. Undecaprenyl diphosphate synthase, EC 2.5.1, 2.5.1.31, 2.5.1.
   8 Isopentenyl diphosphate + Farnesyl diphosphate => 8 Diphosphate + Undecaprenyl diphosphate  (cytoplasm)
   Genes: ispU

9. molybdenum cofactor synthase
   adenylated molybdopterin + 2 H+ + Molybdate => Cu2+ + molybdenum cofactor + AMP + H2O  (cytoplasm)
   Genes: moeA

10. NADP phosphatase, EC 3.1.3.-, 3.1.3.1, 3.1.3.2
   H2O + Nicotinamide adenine dinucleotide phosphate => Nicotinamide adenine dinucleotide + Phosphate  (cytoplasm)

11. porphobilinogen synthase, EC 4.2.1.24
   2 5-Amino-4-oxopentanoate => Porphobilinogen + 2 H2O + H+  (cytoplasm)
   Genes: hemB

12. iron-sulfur cluster damage (peroxide, spontaneous)
   2 H+ + 2 [4Fe-4S] iron-sulfur cluster + Hydrogen peroxide => 2 Fe3+ + 2 H2O + 2 [3Fe-4S] damaged iron-sulfur cluster  (cytoplasm)
   Genes: none (spontaneous)

13. iron-sulfur cluster repair
   Fe2+ + [3Fe-4S] damaged iron-sulfur cluster => [4Fe-4S] iron-sulfur cluster  (cytoplasm)
   Genes: ytfE

14. ISC [2Fe-2S] Synthesis
   IscU scaffold protein + Flavin adenine dinucleotide reduced + 2 Fe2+ + 2 IscS with bound sulfur => IscU with bound [2Fe-2S] cluster + 6 H+ + Flavin adenine dinucleotide oxidized + 2 IscS sulfur acceptor protein  (cytoplasm)
   Genes: cyaY and iscS and iscU

15. ISC Cysteine desulfuration
   L-Cysteine + IscS sulfur acceptor protein => IscS with bound sulfur + L-Alanine  (cytoplasm)
   Genes: iscS

16. ISC [2Fe-2S] Transfer
   IscU with bound [2Fe-2S] cluster + 4 H+ => IscU scaffold protein + [2Fe-2S] iron-sulfur cluster  (cytoplasm)
   Genes: iscA and iscU

Subsystem: Cofactor and Prosthetic Group Biosynthesis